One subsystem of Model Exported from COBRA Toolbox (emilpaulitz/PCM), a genome-scale metabolic model of an organism or community that the file does not name: 4 reactions and 25 genes.

1. ATP:pyruvate,phosphate phosphotransferase, EC 2.7.9.1
   Adenosine 5-triphosphate + Orthophosphate + Pyruvate => Diphosphate, Pyrophosphate + Adenosine 5-monophosphate + Phosphoenolpyruvate + H+, proton  (chloroplast)
   Genes: lcl_NW_015796770.1_prot_XP_016451591.1_4528 or lcl_NW_015796770.1_prot_XP_016451598.1_4529 or lcl_NW_015796770.1_prot_XP_016451605.1_4530 or lcl_NW_015906621.1_prot_XP_016456777.1_50579 or lcl_NW_015906621.1_prot_XP_016456778.1_50580

2. L-glutamate:ferredoxin oxidoreductase (transaminating), EC 1.4.7.1
   alpha-Ketoglutarate, 2-Oxoglutarate + Glutamine + 2 H+, proton + 2 Reduced ferredoxin => 2 Glutamate + 2 Oxidized ferredoxin  (chloroplast)
   Genes: LOC107809098 or LOC107822887 or lcl_NW_015832596.1_prot_XP_016504957.1_18343 or lcl_NW_015947509.1_prot_XP_016489179.1_79731

3. acetyl-CoA:oxaloacetate C-acetyltransferase (thioester-hydrolysing), EC 2.3.3.1, 2.3.3.3, 2.3.3.5, 2.3.3.16
   H2O, water + [FA0705] CoA 2:0 [Acetyl coenzyme A] + Oxaloacetate => CoA + H+, proton + Citrate  (chloroplast)
   Genes: lcl_NW_015904983.1_prot_XP_016455133.1_49090 or lcl_NW_015920193.1_prot_XP_016469377.1_61924 or lcl_NW_015920193.1_prot_XP_016469378.1_61925

4. citrate hydro-lyase (cis-aconitate-forming), EC 4.2.1.3
   Citrate <=> H2O, water + cis-Aconitate  (chloroplast)
   Genes: LOC107759563 or LOC107774559 or LOC107776610 or LOC107778837 or LOC107779772 or LOC107825601 or lcl_NW_015841390.1_prot_XP_016507965.1_21036 or lcl_NW_015867185.1_prot_XP_016433016.1_29207 or lcl_NW_015899629.1_prot_XP_016449602.1_44132 or lcl_NW_015899629.1_prot_XP_016449603.1_44133 or lcl_NW_015899629.1_prot_XP_016449604.1_44134 or lcl_NW_015901968.1_prot_XP_016452008.1_46293 or lcl_NW_015904475.1_prot_XP_016454642.1_48648

Genes: LOC107809098, LOC107822887, lcl_NW_015832596.1_prot_XP_016504957.1_18343, lcl_NW_015947509.1_prot_XP_016489179.1_79731, lcl_NW_015796770.1_prot_XP_016451591.1_4528, lcl_NW_015796770.1_prot_XP_016451598.1_4529, lcl_NW_015796770.1_prot_XP_016451605.1_4530, lcl_NW_015906621.1_prot_XP_016456777.1_50579, lcl_NW_015906621.1_prot_XP_016456778.1_50580, lcl_NW_015904983.1_prot_XP_016455133.1_49090, lcl_NW_015920193.1_prot_XP_016469377.1_61924, lcl_NW_015920193.1_prot_XP_016469378.1_61925, LOC107759563, LOC107774559, LOC107776610, LOC107778837, LOC107779772, LOC107825601, lcl_NW_015841390.1_prot_XP_016507965.1_21036, lcl_NW_015867185.1_prot_XP_016433016.1_29207, lcl_NW_015899629.1_prot_XP_016449602.1_44132, lcl_NW_015899629.1_prot_XP_016449603.1_44133, lcl_NW_015899629.1_prot_XP_016449604.1_44134, lcl_NW_015901968.1_prot_XP_016452008.1_46293, lcl_NW_015904475.1_prot_XP_016454642.1_48648

Subsystem: MetaCyc:nitrogen remobilization from senescing leaves